Pathway: Biosynthesis of nucleotide sugars - Ketobacter alkanivorans
KEGG pathway kak01250
Organism: Ketobacter alkanivorans (Prokaryotes > Bacteria > other Gammaproteobacteria > Ketobacter)
Genes are placed on KEGG's reference pathway by orthology. The organism may not use every step.
Class: Pathway map

UDP-MurNAc biosynthesis, Fru-6P => UDP-MurNAc (module M00995, complete in this genome):
(1) D-Fructose 6-phosphate => D-Glucosamine 6-phosphate. L-Glutamine + D-Fructose 6-phosphate <=> L-Glutamate + D-Glucosamine 6-phosphate (R00768, EC 2.6.1.16). Catalysed by glutamine---fructose-6-phosphate transaminase (isomerizing): glmS (Kalk_11920).
(2) D-Glucosamine 6-phosphate => alpha-D-Glucosamine 1-phosphate. alpha-D-Glucosamine 1-phosphate <=> D-Glucosamine 6-phosphate (R02060, EC 5.4.2.10). Catalysed by phosphoglucosamine mutase: Kalk_06850.
(3) alpha-D-Glucosamine 1-phosphate => N-Acetyl-alpha-D-glucosamine 1-phosphate. Acetyl-CoA + alpha-D-Glucosamine 1-phosphate <=> CoA + N-Acetyl-alpha-D-glucosamine 1-phosphate (R05332, EC 2.3.1.157). Catalysed by bifunctional UDP-N-acetylglucosamine pyrophosphorylase / glucosamine-1-phosphate N-acetyltransferase: glmU (Kalk_11915).
(4) N-Acetyl-alpha-D-glucosamine 1-phosphate => UDP-N-acetyl-alpha-D-glucosamine. UTP + N-Acetyl-alpha-D-glucosamine 1-phosphate <=> Diphosphate + UDP-N-acetyl-alpha-D-glucosamine (R00416, EC 2.7.7.23). Catalysed by bifunctional UDP-N-acetylglucosamine pyrophosphorylase / glucosamine-1-phosphate N-acetyltransferase: glmU.
(5) UDP-N-acetyl-alpha-D-glucosamine => UDP-N-acetyl-3-(1-carboxyvinyl)-D-glucosamine. Phosphoenolpyruvate + UDP-N-acetyl-alpha-D-glucosamine <=> UDP-N-acetyl-3-(1-carboxyvinyl)-D-glucosamine + Orthophosphate (R00660, EC 2.5.1.7). Catalysed by UDP-N-acetylglucosamine 1-carboxyvinyltransferase: murA (Kalk_17250).
(6) UDP-N-acetyl-3-(1-carboxyvinyl)-D-glucosamine => UDP-N-acetylmuramate. UDP-N-acetylmuramate + NAD+ <=> UDP-N-acetyl-3-(1-carboxyvinyl)-D-glucosamine + NADH + H+ (R03191, EC 1.3.1.98). Catalysed by UDP-N-acetylmuramate dehydrogenase: Kalk_20255. Alternatively: UDP-N-acetylmuramate + NADP+ <=> UDP-N-acetyl-3-(1-carboxyvinyl)-D-glucosamine + NADPH + H+ (R03192, EC 1.3.1.98). Catalysed by UDP-N-acetylmuramate dehydrogenase: Kalk_20255.

CMP-KDO biosynthesis, ribulose-5P => CMP-KDO (module M00063, complete in this genome):
(1) D-Ribulose 5-phosphate => D-Arabinose 5-phosphate. D-Arabinose 5-phosphate <=> D-Ribulose 5-phosphate (R01530, EC 5.3.1.13). Catalysed by arabinose-5-phosphate isomerase: Kalk_17215.
(2) D-Arabinose 5-phosphate => 3-Deoxy-D-manno-octulosonate 8-phosphate. 3-Deoxy-D-manno-octulosonate 8-phosphate + Orthophosphate <=> Phosphoenolpyruvate + D-Arabinose 5-phosphate + H2O (R03254, EC 2.5.1.55). Catalysed by 2-dehydro-3-deoxyphosphooctonate aldolase (KDO 8-P synthase): Kalk_04370.
(3) 3-Deoxy-D-manno-octulosonate 8-phosphate => 3-Deoxy-D-manno-octulosonate. 3-Deoxy-D-manno-octulosonate 8-phosphate + H2O <=> 3-Deoxy-D-manno-octulosonate + Orthophosphate (R03350, EC 3.1.3.45). Catalysed by 3-deoxy-D-manno-octulosonate 8-phosphate phosphatase (KDO 8-P phosphatase): Kalk_17210.
(4) 3-Deoxy-D-manno-octulosonate => CMP-3-deoxy-D-manno-octulosonate. CTP + 3-Deoxy-D-manno-octulosonate <=> Diphosphate + CMP-3-deoxy-D-manno-octulosonate (R03351, EC 2.7.7.38). Catalysed by 3-deoxy-manno-octulosonate cytidylyltransferase (CMP-KDO synthetase): Kalk_20245.

UDP-MurNAc biosynthesis, anhMurNAc => UDP-MurNAc (module M00996, complete in this genome):
(1) 1,6-Anhydro-N-acetyl-beta-muramate => N-Acetylmuramic acid 6-phosphate. ATP + 1,6-Anhydro-N-acetyl-beta-muramate + H2O <=> ADP + N-Acetylmuramic acid 6-phosphate (R12755, EC 2.7.1.170). Catalysed by anhydro-N-acetylmuramic acid kinase: Kalk_06545.
(2) N-Acetylmuramic acid 6-phosphate => N-Acetylmuramate. N-Acetylmuramic acid 6-phosphate + H2O <=> N-Acetylmuramate + Orthophosphate (R11785, EC 3.1.3.105). Catalysed by N-acetyl-D-muramate 6-phosphate phosphatase: gph (Kalk_03715).
(3) N-Acetylmuramate => N-Acetylmuramic acid alpha-1-phosphate. N-Acetylmuramate + ATP <=> N-Acetylmuramic acid alpha-1-phosphate + ADP (R11024, EC 2.7.1.221). Catalysed by N-acetylmuramate 1-kinase: Kalk_15770.
(4) N-Acetylmuramic acid alpha-1-phosphate => UDP-N-acetylmuramate. N-Acetylmuramic acid alpha-1-phosphate + UTP <=> UDP-N-acetylmuramate + Diphosphate (R11025, EC 2.7.7.99). Catalysed by N-acetyl-alpha-D-muramate 1-phosphate uridylyltransferase: Kalk_15775.

UDP-Glc biosynthesis, Glc => UDP-Glc (module M00549, complete in this genome):
(1) alpha-D-Glucose => alpha-D-Glucose 6-phosphate. ATP + alpha-D-Glucose <=> ADP + alpha-D-Glucose 6-phosphate (R01786, EC 2.7.1.2). Catalysed by glucokinase: Kalk_19745.
(2) alpha-D-Glucose 6-phosphate => D-Glucose 1-phosphate. D-Glucose 1-phosphate <=> alpha-D-Glucose 6-phosphate (R00959, EC 5.4.2.2). Catalysed by phosphomannomutase / phosphoglucomutase: Kalk_10245.
(3) D-Glucose 1-phosphate => UDP-glucose. UTP + D-Glucose 1-phosphate <=> Diphosphate + UDP-glucose (R00289, EC 2.7.7.9). Catalysed by UTP--glucose-1-phosphate uridylyltransferase: galU (Kalk_00280).

UDP-GlcA/GalA biosynthesis, UDP-Glc => UDP-GlcA => UDP-GalA (module M00999, complete in this genome):
(1) UDP-glucose => UDP-glucuronate. UDP-glucose + H2O + 2 NAD+ <=> UDP-glucuronate + 2 NADH + 2 H+ (R00286, EC 1.1.1.22). Catalysed by UDPglucose 6-dehydrogenase: Kalk_13900.
(2) UDP-glucuronate <=> UDP-D-galacturonate (R01385, EC 5.1.3.6). Catalysed by UDP-glucuronate 4-epimerase: Kalk_03465.

Further reactions:
* UDP-N-acetyl-alpha-D-glucosamine => UDP-2-acetamido-2,6-dideoxy-beta-L-arabino-hexos-4-ulose. UDP-N-acetyl-alpha-D-glucosamine <=> UDP-2-acetamido-2,6-dideoxy-beta-L-arabino-hexos-4-ulose + H2O (R09697, EC 4.2.1.115). Catalysed by UDP-N-acetylglucosamine 4,6-dehydratase: pseB (Kalk_15475).
* Sedoheptulose 7-phosphate <=> D-glycero-beta-D-manno-Heptose 7-phosphate (R05645, EC 5.3.1.28). Catalysed by D-sedoheptulose 7-phosphate isomerase: Kalk_17350.
* CDP-4-dehydro-6-deoxy-D-glucose => CDP-4-dehydro-3,6-dideoxy-D-glucose. CDP-4-dehydro-3,6-dideoxy-D-glucose + NAD+ + H2O <=> CDP-4-dehydro-6-deoxy-D-glucose + NADH + H+ (R03391, EC 1.17.1.1). Catalysed by CDP-4-dehydro-6-deoxyglucose reductase, E3: Kalk_09125.
* CDP-4-dehydro-6-deoxy-D-glucose => CDP-4-dehydro-3,6-dideoxy-D-glucose. CDP-4-dehydro-3,6-dideoxy-D-glucose + NADP+ + H2O <=> CDP-4-dehydro-6-deoxy-D-glucose + NADPH + H+ (R03392, EC 1.17.1.1). Catalysed by CDP-4-dehydro-6-deoxyglucose reductase, E3: Kalk_09125.
* D-Mannose 6-phosphate <=> D-Mannose 1-phosphate (R01818, EC 5.4.2.8). Catalysed by phosphomannomutase: Kalk_13040; phosphomannomutase / phosphoglucomutase: Kalk_10245.
* Sedoheptulose 7-phosphate <=> D-glycero-alpha-D-manno-Heptose 7-phosphate (R09769, EC 5.3.1.28). Catalysed by D-sedoheptulose 7-phosphate isomerase: Kalk_17350.
* UDP-glucose <=> UDP-alpha-D-galactose (R00291, EC 5.1.3.2). Catalysed by UDP-glucose 4-epimerase: galE (Kalk_00295), Kalk_16890.
* D-Glucose 1-phosphate => ADP-glucose. ATP + D-Glucose 1-phosphate <=> Diphosphate + ADP-glucose (R00948, EC 2.7.7.27). Catalysed by glucose-1-phosphate adenylyltransferase: glgC (Kalk_19765).
* alpha-D-Glucose 6-phosphate <=> D-Fructose 6-phosphate (R13199, EC 5.3.1.9). Catalysed by glucose-6-phosphate isomerase: Kalk_00285, Kalk_19775.
* N-Acetyl-D-glucosamine => N-Acetyl-alpha-D-glucosamine 1-phosphate. N-Acetyl-D-glucosamine + ATP <=> N-Acetyl-alpha-D-glucosamine 1-phosphate + ADP (R08968, EC 2.7.1.162, 2.7.1.-). Catalysed by N-acetylmuramate 1-kinase: Kalk_15770.

Modules complete in this genome:
* CMP-KDO biosynthesis, ribulose-5P => CMP-KDO (M00063)
* UDP-Glc biosynthesis, Glc => UDP-Glc (M00549)
* UDP-GlcNAc biosynthesis, prokaryotes, Fru-6P => UDP-GlcNAc (M00909)
* UDP-MurNAc biosynthesis, Fru-6P => UDP-MurNAc (M00995)
* UDP-GlcA/GalA biosynthesis, UDP-Glc => UDP-GlcA => UDP-GalA (M00999)
* UDP-MurNAc biosynthesis, anhMurNAc => UDP-MurNAc (M00996)
